One subsystem of Lactobacillus taiwanensis strain 107q (Tjmoutinho/Lactobacillus), a genome-scale metabolic model of Lactobacillus taiwanensis: 32 reactions and 24 genes.
The model file names no subsystems; reactions are grouped by the subsystem or pathway that their identifiers have in BiGG, VMH, KEGG or MetaCyc, so a group may be only a fragment of its pathway.

reaction | equation | compartment | EC | gene rule | PMID
ATP phosphohydrolase (protein-secreting) | H2O + ATP -> ADP + Phosphate + H+ | cytosol | 3.6.1.15, 3.6.1.3, 3.6.1.5 | 508451_._22_._peg_._69 | -
guanosine-3',5'-bis(diphosphate) 3'-diphosphohydrolase | H2O + Guanosine 3',5'-bis(diphosphate) -> PPi + GDP | cytosol | 3.1.7.2 | 508451_._22_._peg_._1809 | -
ATP:AMP phosphotransferase | ATP + AMP + H+ <-> 2 ADP | cytosol | 2.7.4.3 | 508451_._22_._peg_._703 | -
2'-Deoxyguanosine 5'-triphosphate:oxydized-thioredoxin 2'-oxidoreductase | GTP + trdrd -> H2O + dGTP + trdox | cytosol | 1.17.4.2 | 508451_._22_._peg_._88 | -
ATP:deoxyguanosine 5'-phosphotransferase | ATP + Deoxyguanosine <-> ADP + H+ + dGMP | cytosol | 2.7.1.113 | ((508451_._22_._peg_._560 or 508451_._22_._peg_._561) and (508451_._22_._peg_._560 or 508451_._22_._peg_._561)) or (508451_._22_._peg_._560 or 508451_._22_._peg_._561) | -
ATP:(d)GMP phosphotransferase | ATP + H+ + dGMP <-> ADP + dGDP | cytosol | 2.7.4.12, 2.7.4.8 | 508451_._22_._peg_._314 or 508451_._22_._peg_._314 | -
Adenosine ribohydrolase | H2O + Adenosine <-> D-Ribose + Adenine | cytosol | 3.2.2.1, 3.2.2.7, 3.2.2.8 | 508451_._22_._peg_._1237 | -
Xanthosine ribohydrolase | H2O + Xanthosine <-> D-Ribose + XAN | cytosol | 3.2.2.1, 3.2.2.8 | 508451_._22_._peg_._1237 | -
Inosine ribohydrolase | H2O + Inosine <-> D-Ribose + HYXN | cytosol | 3.2.2.1, 3.2.2.2, 3.2.2.8 | 508451_._22_._peg_._1237 | -
Guanosine ribohydrolase | H2O + Guanosine <-> D-Ribose + Guanine | cytosol | 3.2.2.1, 3.2.2.8 | 508451_._22_._peg_._1237 | -
GMP:diphosphate 5-phospho-alpha-D-ribosyltransferase | PRPP + Guanine -> PPi + H+ + GMP | cytosol | 2.4.2.22, 2.4.2.7, 2.4.2.8 | 508451_._22_._peg_._1906 or 508451_._22_._peg_._2093 | -
inosine-5'-phosphate:NADP+ oxidoreductase (aminating) | NADPH + 2 H+ + GMP -> NADP + NH3 + IMP | cytosol | 1.6.6.8, 1.7.1.7 | 508451_._22_._peg_._446 | -
IMP:L-aspartate ligase (GDP-forming) | GTP + L-Aspartate + IMP -> Phosphate + GDP + 2 H+ + Adenylosuccinate | cytosol | 6.3.4.4 | 508451_._22_._peg_._447 | -
N6-(1,2-dicarboxyethyl)AMP AMP-lyase (fumarate-forming) | Adenylosuccinate <-> AMP + Fumarate | cytosol | 4.3.2.2 | 508451_._22_._peg_._448 or 508451_._22_._peg_._448 | -
1-(5'-Phosphoribosyl)-5-amino-4-(N-succinocarboxamide)-imidazole AMP-lyase | SAICAR <-> H+ + Fumarate + AICAR | cytosol | 4.3.2.2 | 508451_._22_._peg_._448 or 508451_._22_._peg_._448 | -
IMP:NAD+ oxidoreductase | H2O + NAD + IMP <-> NADH + H+ + XMP | cytosol | 1.1.1.205 | 508451_._22_._peg_._194 | -
ATP:GMP phosphotransferase | ATP + H+ + GMP <-> ADP + GDP | cytosol | 2.7.4.8 | 508451_._22_._peg_._314 or 508451_._22_._peg_._314 | -
IMP:diphosphate phospho-D-ribosyltransferase | PRPP + HYXN -> PPi + H+ + IMP | cytosol | 2.4.2.8 | 508451_._22_._peg_._1906 or 508451_._22_._peg_._2093 | -
XMP:pyrophosphate phosphoribosyltransferase | PRPP + XAN -> PPi + H+ + XMP | cytosol | 2.4.2.22, 2.4.2.8 | (508451_._22_._peg_._1906 or 508451_._22_._peg_._2093) or 508451_._22_._peg_._1318 | -
AMP:diphosphate phospho-D-ribosyltransferase | PRPP + Adenine -> PPi + AMP + H+ | cytosol | 2.4.2.7, 2.4.2.8 | 508451_._22_._peg_._792 | -
ADPribose ribophosphohydrolase | H2O + ADPribose -> AMP + 2 H+ + ribose-5-phosphate | cytosol | 3.6.1.-, 3.6.1.13, 3.6.1.21 | 508451_._22_._peg_._1546 or 508451_._22_._peg_._1622 | -
ATP:deoxyadenosine 5'-phosphotransferase | ATP + Deoxyadenosine <-> ADP + H+ + dAMP | cytosol | 2.7.1.76 | (508451_._22_._peg_._560 or 508451_._22_._peg_._561) and (508451_._22_._peg_._560 or 508451_._22_._peg_._561) | -
ATP:dAMP phosphotransferase | ATP + H+ + dAMP <-> ADP + dADP | cytosol | 2.7.4.11, 2.7.4.3 | 508451_._22_._peg_._703 | -
2'-Deoxyadenosine 5'-diphosphate:oxidized-thioredoxin 2'-oxidoreductase | ADP + trdrd -> H2O + dADP + trdox | cytosol | 1.17.4.1 | 508451_._22_._peg_._1079 | -
ATP:GTP 3'-diphosphotransferase | ATP + GTP <-> AMP + 2 H+ + Guanosine 5'-triphosphate,3'-diphosphate | cytosol | 2.7.6.5 | 508451_._22_._peg_._1809 or (508451_._22_._peg_._1438 or 508451_._22_._peg_._615) | -
2',3'-Cyclic AMP 3'-nucleotidohydrolase | H2O + 2',3'-Cyclic AMP -> H+ + 3'-AMP | cytosol | 3.1.4.16 | 508451_._22_._peg_._1245 | -
2',3'-Cyclic GMP 3'-nucleotidohydrolase | H2O + 2',3'-Cyclic GMP -> H+ + Gp | cytosol | 3.1.4.16 | 508451_._22_._peg_._1245 | -
ATP:adenosine 5'-phosphotransferase | ATP + Adenosine <-> ADP + AMP + H+ | cytosol | 2.7.1.20, 2.7.1.74 | 508451_._22_._peg_._1156 | -
2'-Deoxyguanosine 5'-diphosphate:oxidized-thioredoxin 2'-oxidoreductase | GDP + trdrd -> H2O + dGDP + trdox | cytosol | 1.17.4.1 | 508451_._22_._peg_._1079 | -
5-Hydroxyisourate amidohydrolase | H2O + 5-Hydroxyisourate -> H+ + 5-Hydroxy-2-oxo-4-ureido-2,5-dihydro-1H-imidazole-5-carboxylate | cytosol | 3.5.2.17 | 508451_._22_._peg_._2193 | -
rxn04457 | 5-Hydroxy-2-oxo-4-ureido-2,5-dihydro-1H-imidazole-5-carboxylate -> CO2 + (R)-Allantoin | cytosol | - | - | -
2'-Deoxyadenosine 5'-triphosphate:oxydized-thioredoxin 2'-oxidoreductase | ATP + trdrd -> H2O + dATP + trdox | cytosol | 1.17.4.2 | 508451_._22_._peg_._88 | -

Subsystem: Purine metabolism